One subsystem of ZS_bin_17_pep (JianfengLiu1/Biohydrogen_GEMs_iMeta), a genome-scale metabolic model of an organism or community that the file does not name: 5 reactions and 4 genes.
The model file names no subsystems; reactions are grouped by the subsystem or pathway that their identifiers have in BiGG, VMH, KEGG or MetaCyc, so a group may be only a fragment of its pathway.

- Cellobiose + H2O <=> 2 D-Glucose in the cytosol. Beta-glucosidase (EC 3.2.1.21, 3.2.1.74), encoded by ZS_bin_17_GM000182.
- ATP + Maltose <=> ADP + H+ + Alpha-maltose 1-phosphate in the cytosol. RXN-12960, encoded by ZS_bin_17_GM000403.
- 2 Alpha-maltose 1-phosphate => Glycogen 4 units linear glucan + 2 Phosphate in the cytosol. Maltosyltransferase  4 units specific, encoded by ZS_bin_17_GM001521.
- Glycogen 4 units linear glucan + 4 Phosphate => 4 D-Glucose 1-phosphate in the cytosol. Glycogen phosphorylase  4 units, no gene assigned.
- H2O + Maltose => 2 D-Glucose in the cytosol. Alpha glucosidase (EC 3.2.1.20), encoded by ZS_bin_17_GM001273.

Genes: ZS_bin_17_GM000182, ZS_bin_17_GM000403, ZS_bin_17_GM001273, ZS_bin_17_GM001521

Subsystem: Starch and sucrose metabolism